AGORA2 Streptococcus oralis SK100: Glycine, serine, alanine, and threonine metabolism
Organism: Streptococcus oralis SK100
11 reactions and 13 genes.

1. aspartate kinase, irreversible (ASPKi)
   L-aspartate + ATP → 4-Phospho-L-aspartate + ADP  (cytosol)
   Genes: 1095740.3.1318.peg

2. aspartate-semialdehyde dehydrogenase (ASAD), EC 1.2.1.11
   L-Aspartate 4-semialdehyde + NADP+ + phosphate ⇌ 4-Phospho-L-aspartate + H+ + NADPH  (cytosol)
   Genes: 1095740.3.583_2.peg

3. choline dehydrogenase (CHOLD), EC 1.1.1.-, 1.1.1.1
   Choline + NAD+ → betaine aldehyde + H+ + NADH  (cytosol)
   Genes: HMPREF1114_RS08395 or HMPREF1114_RS03470 or HMPREF1114_RS02815

4. glycine cleavage complex (GCCb), EC 2.1.2.10
   S-Aminomethyldihydrolipoylprotein + 5,6,7,8-Tetrahydrofolate → Dihydrolipolprotein + 5,10-Methylenetetrahydrofolate + Ammonium  (cytosol)
   Genes: WP_000717516.1 or HMPREF1114_RS04545

5. Glycine Hydroxymethyltransferase, Reversible (GHMT2r), EC 2.1.2.1
   L-serine + 5,6,7,8-Tetrahydrofolate ⇌ Glycine + H2O + 5,10-Methylenetetrahydrofolate  (cytosol)
   Genes: 1095740.3.573.peg

6. homoserine dehydrogenase (NADH) (HSDx), EC 1.1.1.3
   L-homoserine + NAD+ ⇌ L-Aspartate 4-semialdehyde + H+ + NADH  (cytosol)
   Genes: 1095740.3.1694.peg

7. homoserine dehydrogenase (NADPH) (HSDy), EC 1.1.1.3
   L-homoserine + NADP+ ⇌ L-Aspartate 4-semialdehyde + H+ + NADPH  (cytosol)
   Genes: 1095740.3.1694.peg

8. homoserine kinase (HSK), EC 2.7.1.39
   ATP + L-homoserine → ADP + H+ + O-phosphonato-L-homoserine(2-)  (cytosol)
   Genes: 1095740.3.1693_6.peg

9. Threonine Synthase (THRS), EC 4.2.3.1
   H2O + O-phosphonato-L-homoserine(2-) → phosphate + L-threonine  (cytosol)
   Genes: 1095740.3.1659.peg

10. L-Threonine Deaminase (THRD_L), EC 4.3.1.19
   L-threonine → 2-Oxobutanoate + Ammonium  (cytosol)
   Genes: 1095740.3.1250_1.peg

11. Phosphoserine Phosphatase (L-Serine) (PSP_L), EC 3.1.3.3
   H2O + O-Phospho-L-serine → phosphate + L-serine  (cytosol)
   Genes: 1095740.3.508_4.peg